Valine, leucine, and isoleucine metabolism in Ureaplasma urealyticum serovar 8 str. ATCC 27618
Subsystem of AGORA 1.03 Ureaplasma urealyticum serovar 8 str. ATCC 27618, a genome-scale metabolic model of Ureaplasma urealyticum serovar 8 str. ATCC 27618. It holds 5 reactions.

1. L-leucine:NAD+ oxidoreductase(deaminating) (LLEUDr), EC 1.4.1.9
   H2O + L-leucine + NAD+ <-> 4-methyl-2-oxopentanoate + H+ + NADH + Ammonium  (cytosol)
   Genes: unknown gene

2. 2-oxoisovalerate dehydrogenase (acylating; 4-methyl-2-oxopentaoate) (OIVD1r), EC 1.2.1, 1.2.1.25
   4-methyl-2-oxopentanoate + CoA + NAD+ <-> CO2 + Isovaleryl-CoA + NADH  (cytosol)
   Genes: unknown gene

3. ile-L[c]:nad[c]+ oxidoreductase(deaminating) (L_ILE3MR)
   H2O + L-isoleucine + NAD+ <-> 3-methyl-2-oxopentanoate + H+ + NADH + Ammonium  (cytosol)
   Genes: unknown gene

4. 2-oxoisovalerate dehydrogenase (acylating; 3-methyl-2-oxopentanoate) (OIVD3), EC 1.2.1, 1.2.1.25
   3-methyl-2-oxopentanoate + CoA + NAD+ -> 2-methylbutanoyl-CoA(4-) + CO2 + NADH  (cytosol)
   Genes: unknown gene

5. 2-oxoisovalerate dehydrogenase (acylating; 3-methyl-2-oxobutanoate) (OIVD2), EC 1.2.1.25
   3-methyl-2-oxobutanoate + CoA + NAD+ -> CO2 + isobutyryl-CoA(4-) + NADH  (cytosol)